A KEGG organism pathway
Organism: Roseovarius sp. THAF27 (Prokaryotes > Bacteria > Alphaproteobacteria > Roseovarius)
Derived from the reference map by orthology, which does not show that the pathway is active here.

Genes
* petA (FIU89_00985): ubiquinol-cytochrome c reductase iron-sulfur subunit [K00411; EC 7.1.1.8]
* arcA (FIU89_08845): arginase [K01476; EC 3.5.3.1]
* ldc1 (FIU89_15560): ornithine decarboxylase [K01581; EC 4.1.1.17]
* ldc2 (FIU89_19095): ornithine decarboxylase [K01581; EC 4.1.1.17]

This pathway is Efferocytosis - Roseovarius sp. THAF27.
KEGG pathway roh04148
Class: Cellular Processes > Transport and catabolism
